Pathway: Microbial metabolism in diverse environments - Tupaia chinensis (Chinese tree shrew) (part 2 of 2)
KEGG pathway tup01120
Organism: Tupaia chinensis (Chinese tree shrew) (Eukaryotes > Animals > Mammals > Scandentia)
The steps and any description are KEGG's general ones. This genome's genes are matched to them by orthology.

[Further reactions]
  2-Oxoglutarate <=> Succinyl-CoA. 2-Oxoglutarate + CoA + NAD+ <=> Succinyl-CoA + CO2 + NADH + H+ (R08549, EC 1.2.1.105). Catalysed by 2-oxoglutarate dehydrogenase E1 component: OGDHL (102489891), OGDH (102495849); dihydrolipoyl dehydrogenase: DLD; 2-oxoglutarate dehydrogenase E2 component (dihydrolipoamide succinyltransferase): DLST (102489936).
  L-Glutamate <=> 4-Aminobutanoate. L-Glutamate <=> 4-Aminobutanoate + CO2 (R00261, EC 4.1.1.15). Catalysed by glutamate decarboxylase: GAD1 (102473880), GAD2 (102479335).
  4-Aminobutanoate <=> Succinate semialdehyde. 4-Aminobutanoate + 2-Oxoglutarate <=> Succinate semialdehyde + L-Glutamate (R01648, EC 2.6.1.19). Catalysed by 4-aminobutyrate aminotransferase / (S)-3-amino-2-methylpropionate transaminase: ABAT (102490945).
  L-Glutamate <=> L-Glutamyl-tRNA(Glu). tRNA(Glu) + L-Glutamate + ATP <=> L-Glutamyl-tRNA(Glu) + Diphosphate + AMP (R05578, EC 6.1.1.17). Catalysed by glutamyl-tRNA synthetase: EARS2 (102497791); bifunctional glutamyl/prolyl-tRNA synthetase: EPRS1 (102472024).
  5-Aminolevulinate <=> Porphobilinogen. 2 5-Aminolevulinate <=> Porphobilinogen + 2 H2O (R00036, EC 4.2.1.24). Catalysed by porphobilinogen synthase: ALAD (102483308).
  Porphobilinogen <=> Hydroxymethylbilane. 4 Porphobilinogen + H2O <=> Hydroxymethylbilane + 4 Ammonia (R00084, EC 2.5.1.61). Catalysed by hydroxymethylbilane synthase: HMBS (102493959).
  Hydroxymethylbilane <=> Uroporphyrinogen III. Hydroxymethylbilane <=> Uroporphyrinogen III + H2O (R03165, EC 4.2.1.75). Catalysed by uroporphyrinogen-III synthase: UROS (102494843).
  Isocitrate <=> 2-Oxoglutarate. Isocitrate + NAD+ <=> 2-Oxoglutarate + CO2 + NADH + H+ (R00709, EC 1.1.1.41). Catalysed by isocitrate dehydrogenase (NAD+): IDH3G (102475641), IDH3A (102479509), IDH3B (102493633), 102494733.
  3-Phospho-D-glycerate <=> 3-Phosphonooxypyruvate. 3-Phospho-D-glycerate + NAD+ <=> 3-Phosphonooxypyruvate + NADH + H+ (R01513, EC 1.1.1.95). Catalysed by D-3-phosphoglycerate dehydrogenase / 2-oxoglutarate reductase: PHGDH (102470145).
  D-Ribose 5-phosphate <=> 5-Phospho-alpha-D-ribose 1-diphosphate. ATP + D-Ribose 5-phosphate <=> AMP + 5-Phospho-alpha-D-ribose 1-diphosphate (R01049, EC 2.7.6.1). Catalysed by ribose-phosphate pyrophosphokinase: PRPS2 (102468087), PRPS1 (102488175), PRPS1L1 (102495968).
  L-Pipecolate <=> (S)-2,3,4,5-Tetrahydropyridine-2-carboxylate. L-Pipecolate + Oxygen <=> (S)-2,3,4,5-Tetrahydropyridine-2-carboxylate + Hydrogen peroxide (R02204, EC 1.5.3.7). Catalysed by sarcosine oxidase / L-pipecolate oxidase: PIPOX (102500564).
  L-2-Aminoadipate 6-semialdehyde <=> L-2-Aminoadipate. L-2-Aminoadipate 6-semialdehyde + NAD+ + H2O <=> L-2-Aminoadipate + NADH + H+ (R03102, EC 1.2.1.31). Catalysed by aldehyde dehydrogenase family 7 member A1: ALDH7A1.
  L-2-Aminoadipate 6-semialdehyde <=> L-2-Aminoadipate. L-2-Aminoadipate 6-semialdehyde + NADP+ + H2O <=> L-2-Aminoadipate + NADPH + H+ (R03103, EC 1.2.1.31). Catalysed by aldehyde dehydrogenase family 7 member A1: ALDH7A1.
  L-Serine <=> 5,10-Methylenetetrahydromethanopterin. L-Serine + 5,6,7,8-Tetrahydromethanopterin <=> 5,10-Methylenetetrahydromethanopterin + Glycine + H2O (R09099, EC 2.1.2.1). Catalysed by glycine hydroxymethyltransferase: SHMT2, SHMT1.
  2-Phospho-D-glycerate <=> 3-Phospho-D-glycerate (R01518, EC 5.4.2.11). Catalysed by 2,3-bisphosphoglycerate-dependent phosphoglycerate mutase: 102481127, PGAM1 (102483707), PGAM2 (102487406); bisphosphoglycerate/phosphoglycerate mutase: BPGM (102496494).
  alpha-D-Glucose 6-phosphate <=> beta-D-Fructose 6-phosphate (R02740, EC 5.3.1.9). Catalysed by glucose-6-phosphate isomerase: GPI.
  Homogentisate <=> 4-Maleylacetoacetate. Homogentisate + Oxygen <=> 4-Maleylacetoacetate (R02519, EC 1.13.11.5). Catalysed by homogentisate 1,2-dioxygenase: HGD (102497510).
  4-Maleylacetoacetate <=> 4-Fumarylacetoacetate (R03181, EC 5.2.1.2). Catalysed by maleylacetoacetate isomerase: GSTZ1 (102471045).
  3-Fumarylpyruvate <=> Fumarate + Pyruvate. 3-Fumarylpyruvate + H2O <=> Fumarate + Pyruvate (R01085, EC 3.7.1.5). Catalysed by acylpyruvate hydrolase: FAHD1 (102484426), 102496819.
  Gentisate aldehyde <=> 2,5-Dihydroxybenzoate. 2,5-Dihydroxybenzoate + Hydrogen peroxide <=> Gentisate aldehyde + Oxygen + H2O (R02657, EC 1.2.3.1). Catalysed by aldehyde oxidase: 102482260, AOX1 (102484619), 102490052.
  S-(Hydroxymethyl)glutathione <=> S-Formylglutathione. S-(Hydroxymethyl)glutathione + NAD+ <=> S-Formylglutathione + NADH + H+ (R06983, EC 1.1.1.284). Catalysed by S-(hydroxymethyl)glutathione dehydrogenase / alcohol dehydrogenase: ADH5 (102485893).
  S-Formylglutathione <=> Formate. S-Formylglutathione + H2O <=> Formate + Glutathione (R00527, EC 3.1.2.12). Catalysed by S-formylglutathione hydrolase: ESD (102486911), 102500101.
  5-Methyltetrahydrofolate <=> 5,10-Methylenetetrahydrofolate. 5-Methyltetrahydrofolate + NADP+ <=> 5,10-Methylenetetrahydrofolate + NADPH + H+ (R01224, EC 1.5.1.53). Catalysed by methylenetetrahydrofolate reductase (NADPH): MTHFR (102476978).
  D-Gluconic acid <=> 6-Phospho-D-gluconate. ATP + D-Gluconic acid <=> ADP + 6-Phospho-D-gluconate (R01737, EC 2.7.1.12). Catalysed by gluconokinase: IDNK (102488906).
  Xanthine <=> Urate. Xanthine + NAD+ + H2O <=> Urate + NADH + H+ (R02103, EC 1.17.1.4). Catalysed by xanthine dehydrogenase/oxidase: XDH (102477455).
  Urate <=> 5-Hydroxyisourate. Urate + Oxygen + H2O <=> 5-Hydroxyisourate + Hydrogen peroxide (R02106, EC 1.7.3.3). Catalysed by urate oxidase: 102500418.
  5-Hydroxyisourate <=> 5-Hydroxy-2-oxo-4-ureido-2,5-dihydro-1H-imidazole-5-carboxylate. 5-Hydroxyisourate + H2O <=> 5-Hydroxy-2-oxo-4-ureido-2,5-dihydro-1H-imidazole-5-carboxylate (R06601, EC 3.5.2.17). Catalysed by 5-hydroxyisourate hydrolase: 102487277, 102496036.
  Allantoate <=> (S)-Ureidoglycolate + Urea. Allantoate + H2O <=> (S)-Ureidoglycolate + Urea (R02422, EC 3.5.3.4). Catalysed by allantoicase: ALLC (102495313).
  Ammonia <=> L-Glutamine. ATP + L-Glutamate + Ammonia <=> ADP + Orthophosphate + L-Glutamine (R00253, EC 6.3.1.2). Catalysed by glutamine synthetase: GLUL (102491090).
  1,3,7-Trimethyluric acid <=> 3,6,8-Trimethylallantoin. 1,3,7-Trimethyluric acid + Oxygen + 2 H2O <=> 3,6,8-Trimethylallantoin + CO2 + Hydrogen peroxide (R07981, EC 1.7.3.3). Catalysed by urate oxidase: 102500418.
  3'-Phosphoadenylyl sulfate <=> Adenylyl sulfate. 3'-Phosphoadenylyl sulfate + H2O <=> Adenylyl sulfate + Orthophosphate (R00508, EC 3.1.3.7). Catalysed by 3'(2'), 5'-bisphosphate nucleotidase: BPNT1 (102467659); Golgi-resident PAP phosphatase: BPNT2 (102471602).
  Sulfite <=> Sulfate. Sulfite + Oxygen + H2O <=> Sulfate + Hydrogen peroxide (R00533, EC 1.8.3.1). Catalysed by sulfite oxidase: SUOX (102501105).
  Hydrogen sulfide <=> S-Sulfanylglutathione. Hydrogen sulfide + Glutathione + Quinone <=> S-Sulfanylglutathione + Hydroquinone (R11929, EC 1.8.5.8). Catalysed by eukaryotic sulfide quinone oxidoreductase: SQOR (102491065).
  S-Sulfanylglutathione <=> Sulfite. S-Sulfanylglutathione + Oxygen + H2O <=> Glutathione + Sulfite (R08678, EC 1.13.11.18). Catalysed by sulfur dioxygenase: ETHE1 (102495095).
  Methanethiol <=> Hydrogen sulfide. Methanethiol + Oxygen + H2O <=> Hydrogen sulfide + Formaldehyde + Hydrogen peroxide (R01851, EC 1.8.3.4). Catalysed by methanethiol oxidase: SELENBP1 (102489645).
  Thiosulfate <=> Sulfite. Thiosulfate + Cyanide ion <=> Sulfite + Thiocyanate (R01931, EC 2.8.1.1). Catalysed by thiosulfate/3-mercaptopyruvate sulfurtransferase: TST (102502141), MPST (102502570).
  Carbamoyl phosphate <=> Ammonia + CO2. 2 ATP + Ammonia + CO2 + H2O <=> 2 ADP + Orthophosphate + Carbamoyl phosphate (R00149, EC 6.3.4.16). Catalysed by carbamoyl-phosphate synthase (ammonia): CPS1 (102491899).
  D-Glucose 1-phosphate <=> UDP-glucose. UTP + D-Glucose 1-phosphate <=> Diphosphate + UDP-glucose (R00289, EC 2.7.7.9). Catalysed by UTP--glucose-1-phosphate uridylyltransferase: UGP2 (102497956).
  UDP-glucose <=> UDP-glucuronate. UDP-glucose + H2O + 2 NAD+ <=> UDP-glucuronate + 2 NADH + 2 H+ (R00286, EC 1.1.1.22). Catalysed by UDPglucose 6-dehydrogenase: UGDH (102490352).
  O-Phospho-L-serine <=> L-Serine. O-Phospho-L-serine + H2O <=> L-Serine + Orthophosphate (R00582, EC 3.1.3.3). Catalysed by phosphoserine phosphatase: PSPH (102477687).
  Ethanol <=> Acetaldehyde. Ethanol + NADP+ <=> Acetaldehyde + NADPH + H+ (R00746, EC 1.1.1.2). Catalysed by alcohol dehydrogenase (NADP+): AKR1A1 (102474258).
  Ethanol <=> Acetaldehyde. Ethanol + NAD+ <=> Acetaldehyde + NADH + H+ (R00754, EC 1.1.1.1). Catalysed by S-(hydroxymethyl)glutathione dehydrogenase / alcohol dehydrogenase: ADH5.
  D-Fructose <=> D-Fructose 1-phosphate. ATP + D-Fructose <=> ADP + D-Fructose 1-phosphate (R00866, EC 2.7.1.3). Catalysed by ketohexokinase: KHK (102484270).
  D-Fructose 1-phosphate <=> Glycerone phosphate. D-Fructose 1-phosphate <=> Glycerone phosphate + D-Glyceraldehyde (R02568, EC 4.1.2.13). Catalysed by fructose-bisphosphate aldolase, class I: ALDOB, ALDOA, ALDOC.
  alpha-D-Glucose <=> beta-D-Glucose (R01602, EC 5.1.3.3). Catalysed by aldose 1-epimerase: GALM (102479574).
  D-Glucono-1,5-lactone <=> D-Gluconic acid. D-Glucono-1,5-lactone + H2O <=> D-Gluconic acid (R01519, EC 3.1.1.17). Catalysed by gluconolactonase: RGN (102474325), 102479824.
  beta-D-Glucose <=> beta-D-Glucose 6-phosphate. ATP + beta-D-Glucose <=> ADP + beta-D-Glucose 6-phosphate (R01600, EC 2.7.1.1, 2.7.1.2). Catalysed by hexokinase: HK3 (102479777), HK1 (102493365), HKDC1 (102494607), HK2 (102499175); glucokinase: GCK (102492140).
  beta-D-Glucose <=> beta-D-Glucose 6-phosphate. beta-D-Glucose + ADP <=> beta-D-Glucose 6-phosphate + AMP (R09086, EC 2.7.1.147). Catalysed by ADP-dependent glucokinase: ADPGK (102498911).
  alpha-D-Glucose <=> alpha-D-Glucose 6-phosphate. ATP + alpha-D-Glucose <=> ADP + alpha-D-Glucose 6-phosphate (R01786, EC 2.7.1.1, 2.7.1.2). Catalysed by hexokinase: HK3, HK1, HKDC1, HK2; glucokinase: GCK.
  alpha-D-Glucose <=> alpha-D-Glucose 6-phosphate. alpha-D-Glucose + ADP <=> alpha-D-Glucose 6-phosphate + AMP (R09085, EC 2.7.1.147). Catalysed by ADP-dependent glucokinase: ADPGK.
  D-Glucose 1-phosphate <=> alpha-D-Glucose 6-phosphate (R00959, EC 5.4.2.2). Catalysed by phosphoglucomutase: PGM1 (102467858); phosphoglucomutase / phosphopentomutase: PGM2 (102497143).
  Butanoyl-CoA <=> Crotonoyl-CoA. Butanoyl-CoA + FAD <=> FADH2 + Crotonoyl-CoA (R01175, EC 1.3.8.1). Catalysed by butyryl-CoA dehydrogenase: ACADS (102494372).
  Benzoyl phosphate <=> Benzoate. Benzoyl phosphate + H2O <=> Benzoate + Orthophosphate (R01421, EC 3.6.1.7). Catalysed by acylphosphatase: ACYP1 (102482413), ACYP2 (102496045).
  Pyridoxal <=> 4-Pyridoxate. Pyridoxal + Oxygen + H2O <=> 4-Pyridoxate + Hydrogen peroxide (R01709, EC 1.2.3.1). Catalysed by aldehyde oxidase: 102482260, AOX1, 102490052.
  Pyridoxamine <=> Pyridoxal. Pyridoxamine + H2O + Oxygen <=> Pyridoxal + Ammonia + Hydrogen peroxide (R01710, EC 1.4.3.5). Catalysed by pyridoxamine 5'-phosphate oxidase: PNPO (102471677).
  Pyridoxine <=> Pyridoxal. Pyridoxine + Oxygen <=> Pyridoxal + Hydrogen peroxide (R01711, EC 1.4.3.5). Catalysed by pyridoxamine 5'-phosphate oxidase: PNPO.
  (S)-Lactate <=> Pyruvate. (S)-Lactate + NAD+ <=> Pyruvate + NADH + H+ (R00703, EC 1.1.1.27). Catalysed by L-lactate dehydrogenase: LDHB (102471724), LDHC (102485231), LDHA (102485657), 102491646, 102498102, LDHAL6B (102498254), 102500910, 102501758.
  epsilon-Caprolactone <=> 6-Hydroxyhexanoic acid. epsilon-Caprolactone + H2O <=> 6-Hydroxyhexanoic acid (R03751, EC 3.1.1.17). Catalysed by gluconolactonase: RGN, 102479824.
  6-Hydroxyhexanoic acid <=> Adipate semialdehyde. 6-Hydroxyhexanoic acid + NADP+ <=> Adipate semialdehyde + NADPH + H+ (R05231, EC 1.1.1.2). Catalysed by alcohol dehydrogenase (NADP+): AKR1A1.
  3-Hydroxy-3-(4-methylpent-3-en-1-yl)glutaryl-CoA <=> 7-Methyl-3-oxo-6-octenoyl-CoA. 3-Hydroxy-3-(4-methylpent-3-en-1-yl)glutaryl-CoA <=> 7-Methyl-3-oxo-6-octenoyl-CoA + Acetate (R08090, EC 4.1.3.4). Catalysed by hydroxymethylglutaryl-CoA lyase: HMGCLL1 (102468711), HMGCL (102491794).
  3-Hydroxy-5-methylhex-4-enoyl-CoA <=> 5-Methyl-3-oxo-4-hexenoyl-CoA. 3-Hydroxy-5-methylhex-4-enoyl-CoA + NAD+ <=> 5-Methyl-3-oxo-4-hexenoyl-CoA + NADH + H+ (R08094, EC 1.1.1.35). Catalysed by 3-hydroxyacyl-CoA dehydrogenase: HADH.
  O-Phospho-L-serine <=> 3-Phosphonooxypyruvate. O-Phospho-L-serine + 2-Oxoglutarate <=> 3-Phosphonooxypyruvate + L-Glutamate (R04173, EC 2.6.1.52). Catalysed by phosphoserine aminotransferase: PSAT1 (102501617).
  Protoanemonin <=> cis-Acetylacrylate. Protoanemonin + H2O <=> cis-Acetylacrylate (R05510, EC 3.1.1.45). Catalysed by carboxymethylenebutenolidase: CMBL (102498698).
  cis-4-Carboxymethylenebut-2-en-4-olide <=> 2-Maleylacetate. cis-4-Carboxymethylenebut-2-en-4-olide + H2O <=> 2-Maleylacetate (R03893, EC 3.1.1.45). Catalysed by carboxymethylenebutenolidase: CMBL.
  Chloroacetaldehyde <=> Chloroacetic acid. Chloroacetaldehyde + NAD+ + H2O <=> Chloroacetic acid + NADH + H+ (R05286, EC 1.2.1.3). Catalysed by aldehyde dehydrogenase (NAD+): ALDH3A2, ALDH1B1, ALDH16A1, ALDH2.
  trans-3-Chloro-2-propene-1-ol <=> trans-3-Chloroallyl aldehyde. trans-3-Chloro-2-propene-1-ol + NAD+ <=> trans-3-Chloroallyl aldehyde + NADH + H+ (R05233, EC 1.1.1.1). Catalysed by S-(hydroxymethyl)glutathione dehydrogenase / alcohol dehydrogenase: ADH5.
  trans-3-Chloroallyl aldehyde <=> trans-3-Chloroacrylic acid. trans-3-Chloroallyl aldehyde + H2O <=> trans-3-Chloroacrylic acid + 2 H+ (R05237, EC 1.2.1.3). Catalysed by aldehyde dehydrogenase (NAD+): ALDH3A2, ALDH1B1, ALDH16A1, ALDH2.
  cis-3-Chloro-2-propene-1-ol <=> cis-3-Chloroallyl aldehyde. cis-3-Chloro-2-propene-1-ol + NAD+ <=> cis-3-Chloroallyl aldehyde + NADH + H+ (R05234, EC 1.1.1.1). Catalysed by S-(hydroxymethyl)glutathione dehydrogenase / alcohol dehydrogenase: ADH5.
  cis-3-Chloroallyl aldehyde <=> cis-3-Chloroacrylic acid. cis-3-Chloroallyl aldehyde + H2O <=> cis-3-Chloroacrylic acid + 2 H+ (R05238, EC 1.2.1.3). Catalysed by aldehyde dehydrogenase (NAD+): ALDH3A2, ALDH1B1, ALDH16A1, ALDH2.
  Phenylacetaldehyde <=> Phenylacetic acid. Phenylacetaldehyde + NAD+ + H2O <=> Phenylacetic acid + NADH + H+ (R02536, EC 1.2.1.5). Catalysed by aldehyde dehydrogenase (NAD(P)+): ALDH3B1, ALDH3B2, ALDH3A1.
  Phenylacetaldehyde <=> Phenylacetic acid. Phenylacetaldehyde + NADP+ + H2O <=> Phenylacetic acid + NADPH + H+ (R02537, EC 1.2.1.5). Catalysed by aldehyde dehydrogenase (NAD(P)+): ALDH3B1, ALDH3B2, ALDH3A1.
  cis-2-Chloro-4-carboxymethylenebut-2-en-1,4-olide <=> 2-Chloromaleylacetate. cis-2-Chloro-4-carboxymethylenebut-2-en-1,4-olide + H2O <=> 2-Chloromaleylacetate (R05511, EC 3.1.1.45). Catalysed by carboxymethylenebutenolidase: CMBL.
  trans-4-Carboxymethylenebut-2-en-4-olide <=> 2-Maleylacetate. trans-4-Carboxymethylenebut-2-en-4-olide + H2O <=> 2-Maleylacetate (R06838, EC 3.1.1.45). Catalysed by carboxymethylenebutenolidase: CMBL.
  2,5-Dichloro-carboxymethylenebut-2-en-4-olide <=> 2,5-Dichloro-4-oxohex-2-enedioate. 2,5-Dichloro-carboxymethylenebut-2-en-4-olide + H2O <=> 2,5-Dichloro-4-oxohex-2-enedioate (R06835, EC 3.1.1.45). Catalysed by carboxymethylenebutenolidase: CMBL.
  1-Hydroxymethylnaphthalene <=> 1-Naphthaldehyde. 1-Hydroxymethylnaphthalene + NAD+ <=> 1-Naphthaldehyde + NADH + H+ (R06917, EC 1.1.1.1). Catalysed by S-(hydroxymethyl)glutathione dehydrogenase / alcohol dehydrogenase: ADH5.
  (2-Naphthyl)methanol <=> 2-Naphthaldehyde. (2-Naphthyl)methanol + NAD+ <=> 2-Naphthaldehyde + NADH + H+ (R06927, EC 1.1.1.1). Catalysed by S-(hydroxymethyl)glutathione dehydrogenase / alcohol dehydrogenase: ADH5.
  2,4-Diamino-6-nitrotoluene <=> 4-Acetamido-2-amino-6-nitrotoluene. 2,4-Diamino-6-nitrotoluene + Acetyl-CoA <=> 4-Acetamido-2-amino-6-nitrotoluene + CoA (R08036, EC 2.3.1.5). Catalysed by arylamine N-acetyltransferase: NAT1 (102486411), 102487228.
  5-Fluoromuconolactone <=> 2-Maleylacetate. 5-Fluoromuconolactone + H2O <=> 2-Maleylacetate + Hydrofluoric acid (R08120, EC 3.1.1.45). Catalysed by carboxymethylenebutenolidase: CMBL.
  4-Fluoromuconolactone <=> 2-Maleylacetate. 4-Fluoromuconolactone + H2O <=> 2-Maleylacetate + Hydrofluoric acid (R08121, EC 3.1.1.45). Catalysed by carboxymethylenebutenolidase: CMBL.
  L-Fucose <=> L-Fucono-1,5-lactone. L-Fucose + NAD+ <=> L-Fucono-1,5-lactone + NADH + H+ (R08926, EC 1.1.1.122). Catalysed by D-threo-aldose 1-dehydrogenase: HSD17B14 (102472628).
  L-Fuconate <=> 2-Dehydro-3-deoxy-L-fuconate. L-Fuconate <=> 2-Dehydro-3-deoxy-L-fuconate + H2O (R03688, EC 4.2.1.68). Catalysed by L-fuconate dehydratase: ENOSF1 (102469727).
  2,3,5-Trichlorodienelactone <=> 2,3,5-Trichloromaleylacetate. 2,3,5-Trichlorodienelactone + H2O <=> 2,3,5-Trichloromaleylacetate (R09136, EC 3.1.1.45). Catalysed by carboxymethylenebutenolidase: CMBL.
  3-Chloro-2-methyldienelactone <=> 3-Chloro-2-methylmaleylacetate. 3-Chloro-2-methyldienelactone + H2O <=> 3-Chloro-2-methylmaleylacetate (R09220, EC 3.1.1.45). Catalysed by carboxymethylenebutenolidase: CMBL.
  2-Chloro-5-methyl-cis-dienelactone <=> 2-Chloro-5-methylmaleylacetate. 2-Chloro-5-methyl-cis-dienelactone + H2O <=> 2-Chloro-5-methylmaleylacetate (R09222, EC 3.1.1.45). Catalysed by carboxymethylenebutenolidase: CMBL.

[Other genes on the map]
  AMACR (102472886): alpha-methylacyl-CoA racemase [K01796; EC 5.1.99.4]
  FUOM (102492389): fucose mutarotase [K02431; EC 5.1.3.29]
  PDHX (102489034): dihydrolipoamide dehydrogenase-binding protein of pyruvate dehydrogenase complex [K13997]

[Modules complete in this genome]
  Pentose phosphate pathway (Pentose phosphate cycle) (M00004)
  Pentose phosphate pathway, oxidative phase, glucose-6P => ribulose-5P (M00006)
  Pentose phosphate pathway, non-oxidative phase, fructose-6P => ribose-5P (M00007)
